Valine, leucine and isoleucine degradation in Staphylococcus hominis
Subsystem of 1290.0 (lanl/friendlyNets), a genome-scale metabolic model of Staphylococcus hominis. It holds 11 reactions and 6 genes.
The model file names no subsystems; reactions are grouped by the subsystem or pathway that their identifiers have in BiGG, VMH, KEGG or MetaCyc, so a group may be only a fragment of its pathway.

1. (2S,3S)-3-hydroxy-2-methylbutanoyl-CoA:NAD+ oxidoreductase, EC 1.1.1.178, 1.1.1.35
   2-methyl-3-hydroxy-butyryl-CoA + NAD <-> 2-Methylacetoacetyl-CoA + NADH + H+  (cytosol)
   Genes: QKW66559.1

2. acetyl-CoA:propanoyl-CoA 2-C-acetyltransferase, EC 2.3.1.16, 2.3.1.9
   Acetyl-CoA + Propionyl-CoA <-> CoA + 2-Methylacetoacetyl-CoA  (cytosol)
   Genes: QKW68333.1 or QKW66373.1

3. L-Isoleucine:2-oxoglutarate aminotransferase, EC 2.6.1.42
   L-Isoleucine + 2-Oxoglutarate <-> L-Glutamate + 3MOP  (cytosol)
   Genes: QKW67950.1

4. L-Valine:2-oxoglutarate aminotransferase, EC 2.6.1.42, 2.6.1.6
   L-Valine + 2-Oxoglutarate <-> L-Glutamate + 3-Methyl-2-oxobutanoate  (cytosol)
   Genes: QKW67950.1

5. L-Leucine:2-oxoglutarate aminotransferase, EC 2.6.1.42, 2.6.1.6, 2.6.1.67
   2-Oxoglutarate + L-Leucine <-> 4MOP + L-Glutamate  (cytosol)
   Genes: QKW67950.1

6. rxn07432, EC 1.2.4.4
   TPP + H+ + 4MOP -> CO2 + 3-Methyl-1-hydroxybutyl-TPP  (cytosol)
   Genes: QKW67160.1 and QKW67159.1

7. rxn07433, EC 1.2.4.4
   3-Methyl-1-hydroxybutyl-TPP + Lipoamide <-> S-(3-Methylbutanoyl)-dihydrolipoamide-E + TPP  (cytosol)
   Genes: QKW67160.1 and QKW67159.1

8. rxn07431, EC 1.2.4.4
   Lipoamide + 2-Methyl-1-hydroxypropyl-TPP <-> TPP + S-(2-Methylpropionyl)-dihydrolipoamide  (cytosol)
   Genes: QKW67160.1 and QKW67159.1

9. rxn07434, EC 1.2.4.4
   3MOP + TPP + H+ -> 2-Methyl-1-hydroxybutyl-TPP + CO2  (cytosol)
   Genes: QKW67160.1 and QKW67159.1

10. rxn07435, EC 1.2.4.4
   Lipoamide + 2-Methyl-1-hydroxybutyl-TPP <-> S-(2-Methylbutanoyl)-dihydrolipoamide-E + TPP  (cytosol)
   Genes: QKW67160.1 and QKW67159.1

11. rxn07430, EC 1.2.4.4
   TPP + H+ + 3-Methyl-2-oxobutanoate -> CO2 + 2-Methyl-1-hydroxypropyl-TPP  (cytosol)
   Genes: QKW67160.1 and QKW67159.1

Genes: QKW67160.1, QKW67159.1, QKW66559.1, QKW67950.1, QKW68333.1, QKW66373.1